One subsystem of AraGEM2010_copy (LucianaMartins26/DielModels), a genome-scale metabolic model of Arabidopsis thaliana: 18 reactions and 15 genes.
The model file names no subsystems; reactions are grouped by the subsystem or pathway that their identifiers have in BiGG, VMH, KEGG or MetaCyc, so a group may be only a fragment of its pathway.

1. NADH-cytochrome b5 reductase
   2 Ferricytochrome b5 + H+_c + NADH -> 2 Ferrocytochrome b5 + NAD+  (c_Day)
   Genes: CBR

2. hexokinase, putative
   ATP_c + D-Glucosamine -> ADP_c + D-Glucosamine 6-phosphate  (c_Day)

3. GCN5-related N-acetyltransferase (GNAT) family
   Acetyl-CoA + D-Glucosamine 6-phosphate <-> CoA_c + N-Acetyl-D-glucosamine 6-phosphate  (c_Day)
   Genes: GNA1

4. DRT101 (DNA-DAMAGE-REPAIR/TOLERATION 101); intramolecular transferase, phosphotransferases
   N-Acetyl-D-glucosamine 6-phosphate <-> N-Acetyl-alpha-D-glucosamine 1-phosphate  (c_Day)
   Genes: DRT101

5. UDP-N-acetylglucosamine pyrophosphorylase-related
   N-Acetyl-alpha-D-glucosamine 1-phosphate + UTP_c <-> Pyrophosphate_c + UDP-N-acetyl-D-glucosamine  (c_Day)
   Genes: GlcNAc1pUT1

6. UDP-sulfoquinovose synthase / sulfite:UDP-glucose sulfotransferase / sulfolipid biosynthesis protein (SQD1)
   HSO3- + UDP-glucose -> H2O_c + UDP-6-sulfoquinovose  (c_Day)
   Genes: SQD1

7. glycosyl hydrolase family 20 protein
   Chitobiose + H2O_c -> 2 N-Acetyl-D-glucosamine  (c_Day)
   Genes: HEXO2 or HEXO1

8. basic endochitinase
   H2O_c -> N-Acetyl-D-glucosaminide  (c_Day)
   Genes: HCHIB or EP3 or CHIA

9. glycosyl hydrolase family 1 protein / beta-glucosidase, putative (BG1)
   H2O_c -> L-Arabinose  (c_Day)
   Genes: ISA1 or BGLU27 or ISA3 or BGLU31 or BGLU32

10. NADH-cytochrome b5 reductase
   2 Ferricytochrome b5 + H+_c + NADH -> 2 Ferrocytochrome b5 + NAD+  (c_Night)
   Genes: CBR

11. hexokinase, putative
   ATP_c + D-Glucosamine -> ADP_c + D-Glucosamine 6-phosphate  (c_Night)

12. GCN5-related N-acetyltransferase (GNAT) family
   Acetyl-CoA + D-Glucosamine 6-phosphate <-> CoA_c + N-Acetyl-D-glucosamine 6-phosphate  (c_Night)
   Genes: GNA1

13. DRT101 (DNA-DAMAGE-REPAIR/TOLERATION 101); intramolecular transferase, phosphotransferases
   N-Acetyl-D-glucosamine 6-phosphate <-> N-Acetyl-alpha-D-glucosamine 1-phosphate  (c_Night)
   Genes: DRT101

14. UDP-N-acetylglucosamine pyrophosphorylase-related
   N-Acetyl-alpha-D-glucosamine 1-phosphate + UTP_c <-> Pyrophosphate_c + UDP-N-acetyl-D-glucosamine  (c_Night)
   Genes: GlcNAc1pUT1

15. UDP-sulfoquinovose synthase / sulfite:UDP-glucose sulfotransferase / sulfolipid biosynthesis protein (SQD1)
   HSO3- + UDP-glucose -> H2O_c + UDP-6-sulfoquinovose  (c_Night)
   Genes: SQD1

16. glycosyl hydrolase family 20 protein
   Chitobiose + H2O_c -> 2 N-Acetyl-D-glucosamine  (c_Night)
   Genes: HEXO2 or HEXO1

17. basic endochitinase
   H2O_c -> N-Acetyl-D-glucosaminide  (c_Night)
   Genes: HCHIB or EP3 or CHIA

18. glycosyl hydrolase family 1 protein / beta-glucosidase, putative (BG1)
   H2O_c -> L-Arabinose  (c_Night)
   Genes: ISA1 or BGLU27 or ISA3 or BGLU31 or BGLU32

Genes: HEXO2, HEXO1, CBR, GNA1, HCHIB, EP3, CHIA, ISA1, BGLU27, ISA3, BGLU31, BGLU32, SQD1, GlcNAc1pUT1, DRT101

Subsystem: Amino sugar and nucleotide sugar metabolism